Phospholipid Biosynthesis CL(19:0cycw7/19:0cycw7/14:0/14:0) (SMP0121759, PW123067)

Organism: Pseudomonas aeruginosa
Category: Metabolite Pathway / Metabolic
Propagated by homology from SMP0001448

Description
Phospholipids are membrane components in P. aeruginosa. All phospholipids contain sn-glycerol-3-phosphate esterified with fatty acids at the sn-1 and sn-2 positions. The reaction starts from a glycerone phosphate (dihydroxyacetone phosphate) produced in glycolysis. The glycerone phosphate is transformed into an sn-glycerol 3-phosphate (glycerol 3 phosphate) by NADPH-driven glycerol-3-phosphate dehydrogenase. sn-Glycerol 3-phosphate is transformed to a 1-acyl-sn-glycerol 3-phosphate (lysophosphatidic acid). This can be achieved by an sn-glycerol-3-phosphate acyltransferase that interacts either with a long-chain acyl-CoA or with an acyl-[acp]. The 1-acyl-sn-glycerol 3-phosphate is transformed into a 1,2-diacyl-sn-glycerol 3-phosphate (phosphatidic acid) through a 1-acylglycerol-3-phosphate O-acyltransferase. This compound is then converted into a CPD-diacylglycerol through a CTP phosphatidate cytididyltransferase. CPD-diacylglycerol can be transformed either into an L-1-phosphatidylserine or an L-1-phosphatidylglycerol-phosphate through a phosphatidylserine synthase or a phosphatidylglycerophosphate synthase, respectively. The L-1-phosphatidylserine transforms into L-1-phosphatidylethanolamine through a phosphatidylserine decarboxylase. On the other hand, L-1-phosphatidylglycerol-phosphate gets transformed into an L-1-phosphatidyl-glycerol through a phosphatidylglycerophosphatase. These 2 products combine to produce a cardiolipin and an ethanolamine. The L-1 phosphatidyl-glycerol can also interact with cardiolipin synthase resulting in a glycerol and a cardiolipin.

Reactions
1. Dihydroxyacetone phosphate + Hydrogen Ion + NADPH => NADP + Glycerol 3-phosphate; catalyst: glycerol-3-phosphate dehydrogenase (aerobic); EC 1.1.1.94
2. CDP-DG(14:0/14:0) + Glycerol 3-phosphate => Cytidine monophosphate + Hydrogen Ion + PGP(14:0/14:0); EC 2.7.8.5
3. Water + PGP(14:0/14:0) => PG(14:0/14:0) + Phosphate; catalyst: phosphatidylglycerophosphatase
4. PG(19:0cycw7/19:0cycw7) + PG(14:0/14:0) => Glycerol + CL(19:0cycw7/19:0cycw7/14:0/14:0); catalyst: cardiolipin synthase (clsA); EC 2.7.8.-
5. acyl-[acp] + Glycerol 3-phosphate => a holo-[acyl-carrier protein] + LPA(19:0cycw7/0:0); catalyst: Glycerol-3-phosphate acyltransferase (plsB); EC 2.3.1.15
6. LPA(19:0cycw7/0:0) + acyl-[acp] => a holo-[acyl-carrier protein] + PA(19:0cycw7/19:0cycw7); EC 2.3.1.51
7. Cytidine triphosphate + Hydrogen Ion + PA(19:0cycw7/19:0cycw7) => CDP-DG(19:0cycw7/19:0cycw7) + Pyrophosphate
8. CDP-DG(19:0cycw7/19:0cycw7) + L-Serine => Cytidine monophosphate + PS(19:0cycw7/19:0cycw7) + Hydrogen Ion
9. PS(19:0cycw7/19:0cycw7) + Hydrogen Ion => PE(19:0cycw7/19:0cycw7) + Carbon dioxide; catalyst: Phosphatidylserine decarboxylase proenzyme (psd)
10. PE(19:0cycw7/19:0cycw7) + PG(14:0/14:0) => Ethanolamine + CL(19:0cycw7/19:0cycw7/14:0/14:0)
11. LPA(19:0cycw7/0:0) + 11,12-Methyleneoctadecanoyl-CoA => Coenzyme A + PA(19:0cycw7/19:0cycw7)
12. 11,12-Methyleneoctadecanoyl-CoA + Glycerol 3-phosphate => Coenzyme A + LPA(19:0cycw7/0:0); catalyst: Glycerol-3-phosphate acyltransferase (plsB)

Linked pathways
Glycolysis and Pyruvate Dehydrogenase (SMP0000807) via Dihydroxyacetone phosphate

Proteins
Cardiolipin synthase A (clsA, B7V5T6); acyl-[acp]; Phosphatidylserine decarboxylase proenzyme (psd, A6VD70); Glycerol-3-phosphate acyltransferase (plsB, B7V2U0)

Metabolites
11,12-Methyleneoctadecanoyl-CoA; CDP-DG(14:0/14:0); CDP-DG(19:0cycw7/19:0cycw7); CL(19:0cycw7/19:0cycw7/14:0/14:0); Carbon dioxide; Coenzyme A; Cytidine monophosphate; Cytidine triphosphate; Dihydroxyacetone phosphate; Ethanolamine; Glycerol; Glycerol 3-phosphate; Hydrogen Ion; L-Serine; LPA(19:0cycw7/0:0); NADP; NADPH; PA(19:0cycw7/19:0cycw7); PE(19:0cycw7/19:0cycw7); PG(14:0/14:0); PG(19:0cycw7/19:0cycw7); PGP(14:0/14:0); PS(19:0cycw7/19:0cycw7); Phosphate; Pyrophosphate; Water; a holo-[acyl-carrier protein]

References
PMID 17038190, PMID 28767643, PMID 8654980, PMID 10984043, PMID 19047519